Glycerophospholipid metabolism in an organism or community that the file does not name
Subsystem of model_acidophilus_test (BioSystemsUM/biomeneco), a genome-scale metabolic model of an organism or community that the file does not name. It holds 91 reactions.

- NADP+ + sn-Glycerol 1-phosphate <-> H+ + Glycerone phosphate + NADPH in the inside. sn-Glycerol 1-phosphate + NADP+ <=> Glycerone phosphate + NADPH + H+ (EC 1.1.1.261), no gene assigned. KEGG R05680.
- NAD+ + sn-Glycerol 1-phosphate <-> H+ + Glycerone phosphate + NADH in the inside. sn-Glycerol 1-phosphate + NAD+ <=> Glycerone phosphate + NADH + H+ (EC 1.1.1.261), no gene assigned. KEGG R05679.
- sn-Glycerol 3-phosphate + NADP+ <-> H+ + Glycerone phosphate + NADPH in the inside. sn-Glycerol 3-phosphate + NADP+ <=> Glycerone phosphate + NADPH + H+ (EC 1.1.1.94), no gene assigned. KEGG R00844.
- sn-Glycerol 3-phosphate + FAD <-> Glycerone phosphate + FADH2 in the inside. sn-Glycerol 3-phosphate + FAD <=> Glycerone phosphate + FADH2 (EC 1.1.5.3), no gene assigned. KEGG R00848.
- sn-Glycerol 3-phosphate + NAD+ <-> H+ + Glycerone phosphate + NADH in the inside. sn-Glycerol 3-phosphate + NAD+ <=> Glycerone phosphate + NADH + H+ (EC 1.1.1.8, 1.1.1.94), no gene assigned. KEGG R00842.
- Glycerone phosphate + Acyl-CoA <-> Acylglycerone phosphate + CoA in the inside. Acyl-CoA + Glycerone phosphate <=> CoA + Acylglycerone phosphate (EC 2.3.1.42), no gene assigned. KEGG R01013.
- 1-Acyl-sn-glycerol 3-phosphate + NADP+ <-> H+ + Acylglycerone phosphate + NADPH in the inside. 1-Acyl-sn-glycerol 3-phosphate + NADP+ <=> Acylglycerone phosphate + NADPH + H+ (EC 1.1.1.101), no gene assigned. KEGG R02756.
- Oxygen + sn-Glycerol 3-phosphate <-> Glycerone phosphate + Hydrogen peroxide in the inside. sn-Glycerol 3-phosphate + Oxygen <=> Glycerone phosphate + Hydrogen peroxide (EC 1.1.3.21), no gene assigned. KEGG R00846.
- all-trans-Heptaprenyl diphosphate + sn-Glycerol 1-phosphate <-> Diphosphate + Heptaprenylglyceryl phosphate in the inside. sn-Glycerol 1-phosphate + all-trans-Heptaprenyl diphosphate <=> Heptaprenylglyceryl phosphate + Diphosphate, no gene assigned. KEGG R12699.
- H2O + Heptaprenylglyceryl phosphate <-> Heptaprenylglycerol + Orthophosphate in the inside. Heptaprenylglyceryl phosphate + H2O <=> Heptaprenylglycerol + Orthophosphate, no gene assigned. KEGG R12700.
- Heptaprenylglycerol + 2 Acetyl-CoA <-> Diacetylheptaprenylglycerol + 2 CoA in the inside. Heptaprenylglycerol + 2 Acetyl-CoA <=> Diacetylheptaprenylglycerol + 2 CoA, no gene assigned. KEGG R12701.
- 8 NADP+ + 2,3-Bis-(O-phytanyl)-sn-glycerol 1-phosphate <-> 8 H+ + 8 NADPH + 2,3-Bis-O-(geranylgeranyl)glycerol 1-phosphate in the inside. 2,3-Bis-(O-phytanyl)-sn-glycerol 1-phosphate + 8 NADP+ <=> 2,3-Bis-O-(geranylgeranyl)glycerol 1-phosphate + 8 NADPH + 8 H+ (EC 1.3.1.101), no gene assigned. KEGG R10326.
- 2,3-Bis-O-(geranylgeranyl)glycerol 1-phosphate + CTP <-> Diphosphate + CDP-2,3-bis-O-(geranylgeranyl)-sn-glycerol in the inside. CTP + 2,3-Bis-O-(geranylgeranyl)glycerol 1-phosphate <=> Diphosphate + CDP-2,3-bis-O-(geranylgeranyl)-sn-glycerol (EC 2.7.7.67), no gene assigned. KEGG R08966.
- L-Serine + CDP-2,3-bis-O-(geranylgeranyl)-sn-glycerol <-> 2,3-Bis-O-(geranylgeranyl)-sn-glycero-1-phospho-L-serine + CMP in the inside. CDP-2,3-bis-O-(geranylgeranyl)-sn-glycerol + L-Serine <=> CMP + 2,3-Bis-O-(geranylgeranyl)-sn-glycero-1-phospho-L-serine (EC 2.7.8.38), no gene assigned. KEGG R10255.
- 8 NAD+ + 2,3-Bis-(O-phytanyl)-sn-glycerol 1-phosphate <-> 8 H+ + 8 NADH + 2,3-Bis-O-(geranylgeranyl)glycerol 1-phosphate in the inside. 2,3-Bis-(O-phytanyl)-sn-glycerol 1-phosphate + 8 NAD+ <=> 2,3-Bis-O-(geranylgeranyl)glycerol 1-phosphate + 8 NADH + 8 H+ (EC 1.3.1.101), no gene assigned. KEGG R10325.
- Geranylgeranyl diphosphate + 3-(O-Geranylgeranyl)-sn-glycerol 1-phosphate <-> Diphosphate + 2,3-Bis-O-(geranylgeranyl)glycerol 1-phosphate in the inside. Geranylgeranyl diphosphate + 3-(O-Geranylgeranyl)-sn-glycerol 1-phosphate <=> Diphosphate + 2,3-Bis-O-(geranylgeranyl)glycerol 1-phosphate (EC 2.5.1.42), no gene assigned. KEGG R04520.
- Geranylgeranyl diphosphate + sn-Glycerol 1-phosphate <-> Diphosphate + 3-(O-Geranylgeranyl)-sn-glycerol 1-phosphate in the inside. Geranylgeranyl diphosphate + sn-Glycerol 1-phosphate <=> Diphosphate + 3-(O-Geranylgeranyl)-sn-glycerol 1-phosphate (EC 2.5.1.41), no gene assigned. KEGG R04158.
- Triethanolamine <-> Acetaldehyde + Diethanolamine in the inside. Triethanolamine <=> Diethanolamine + Acetaldehyde, no gene assigned. KEGG R05382.
- Ethanolamine + Acetaldehyde <-> Diethanolamine in the inside. Ethanolamine + Acetaldehyde <=> Diethanolamine, no gene assigned. KEGG R05381.
- Ethanolamine <-> Ammonia + Acetaldehyde in the inside. Ethanolamine <=> Acetaldehyde + Ammonia (EC 4.3.1.7), no gene assigned. KEGG R00749.
- H2O + Ethanolamine phosphate <-> Ammonia + Acetaldehyde + Orthophosphate in the inside. Ethanolamine phosphate + H2O <=> Acetaldehyde + Ammonia + Orthophosphate (EC 4.2.3.2), no gene assigned. KEGG R00748.
- H2O + 2-Acyl-sn-glycero-3-phosphocholine <-> Fatty acid + sn-Glycero-3-phosphocholine in the inside. 2-Acyl-sn-glycero-3-phosphocholine + H2O <=> sn-Glycero-3-phosphocholine + Fatty acid (EC 3.1.1.5), no gene assigned. KEGG R02747.
- H2O + Phosphatidylserine <-> Fatty acid + 2-Acyl-sn-glycero-3-phosphoserine in the inside. Phosphatidylserine + H2O <=> 2-Acyl-sn-glycero-3-phosphoserine + Fatty acid (EC 3.1.1.32, 3.1.1.111), no gene assigned. KEGG R04034.
- H2O + Cardiolipin <-> Monolysocardiolipin + Fatty acid in the inside. Cardiolipin + H2O <=> Monolysocardiolipin + Fatty acid, no gene assigned. KEGG R09038.
- H2O + Phosphatidylcholine <-> 2-Acyl-sn-glycero-3-phosphocholine + Fatty acid in the inside. Phosphatidylcholine + H2O <=> 2-Acyl-sn-glycero-3-phosphocholine + Fatty acid (EC 3.1.1.32), no gene assigned. KEGG R01316.
- H2O + 1-Acyl-sn-glycero-3-phosphocholine <-> Fatty acid + sn-Glycero-3-phosphocholine in the inside. 1-Acyl-sn-glycero-3-phosphocholine + H2O <=> sn-Glycero-3-phosphocholine + Fatty acid (EC 3.1.1.5), no gene assigned. KEGG R02746.
- H2O + 1-Acyl-sn-glycero-3-phosphoethanolamine <-> Fatty acid + sn-Glycero-3-phosphoethanolamine in the inside. 1-Acyl-sn-glycero-3-phosphoethanolamine + H2O <=> Fatty acid + sn-Glycero-3-phosphoethanolamine (EC 3.1.1.5), no gene assigned. KEGG R03416.
- Phosphatidylethanolamine + H2O <-> 2-Acyl-sn-glycero-3-phosphoethanolamine + Fatty acid in the inside. Phosphatidylethanolamine + H2O <=> 2-Acyl-sn-glycero-3-phosphoethanolamine + Fatty acid (EC 3.1.1.32), no gene assigned. KEGG R02054.
- Phosphatidylethanolamine + H2O <-> Fatty acid + 1-Acyl-sn-glycero-3-phosphoethanolamine in the inside. Phosphatidylethanolamine + H2O <=> 1-Acyl-sn-glycero-3-phosphoethanolamine + Fatty acid (EC 3.1.1.4), no gene assigned. KEGG R02053.
- H2O + Phosphatidylcholine <-> Fatty acid + 1-Acyl-sn-glycero-3-phosphocholine in the inside. Phosphatidylcholine + H2O <=> 1-Acyl-sn-glycero-3-phosphocholine + Fatty acid (EC 3.1.1.4), no gene assigned. KEGG R01315.
- H2O + 2-Acyl-sn-glycero-3-phosphoethanolamine <-> Fatty acid + sn-Glycero-3-phosphoethanolamine in the inside. 2-Acyl-sn-glycero-3-phosphoethanolamine + H2O <=> Fatty acid + sn-Glycero-3-phosphoethanolamine (EC 3.1.1.5), no gene assigned. KEGG R03417.
- H2O + sn-Glycero-3-phosphoethanolamine <-> sn-Glycerol 3-phosphate + Ethanolamine in the inside. sn-Glycero-3-phosphoethanolamine + H2O <=> Ethanolamine + sn-Glycerol 3-phosphate (EC 3.1.4.46, 3.1.4.2), no gene assigned. KEGG R01470.
- sn-Glycerol 3-phosphate + CTP <-> Diphosphate + CDP-glycerol in the inside. CTP + sn-Glycerol 3-phosphate <=> Diphosphate + CDP-glycerol (EC 2.7.7.39), no gene assigned. KEGG R00856.
- H2O + CDP-glycerol <-> CMP + sn-Glycerol 3-phosphate in the inside. CDP-glycerol + H2O <=> CMP + sn-Glycerol 3-phosphate (EC 3.6.1.16), no gene assigned. KEGG R00855.
- sn-Glycerol 3-phosphate + Acyl phosphate <-> 1-Acyl-sn-glycerol 3-phosphate + Orthophosphate in the inside. Acyl phosphate + sn-Glycerol 3-phosphate <=> 1-Acyl-sn-glycerol 3-phosphate + Orthophosphate (EC 2.3.1.275), no gene assigned. KEGG R12241.
- sn-Glycerol 3-phosphate + Acyl-CoA <-> 1-Acyl-sn-glycerol 3-phosphate + CoA in the inside. sn-Glycerol 3-phosphate + Acyl-CoA <=> 1-Acyl-sn-glycerol 3-phosphate + CoA (EC 2.3.1.15), no gene assigned. KEGG R00851.
- Phosphatidate + CoA <-> 1-Acyl-sn-glycerol 3-phosphate + Acyl-CoA in the inside. Phosphatidate + CoA <=> 1-Acyl-sn-glycerol 3-phosphate + Acyl-CoA (EC 2.3.1.51), no gene assigned. KEGG R02241.
- Phosphatidylethanolamine + CoA <-> Acyl-CoA + 1-Acyl-sn-glycero-3-phosphoethanolamine in the inside. Phosphatidylethanolamine + CoA <=> 1-Acyl-sn-glycero-3-phosphoethanolamine + Acyl-CoA (EC 2.3.1.23), no gene assigned. KEGG R04480.
- 2-Acyl-sn-glycerol 3-phosphate + Acyl-CoA <-> Phosphatidate + CoA in the inside. Acyl-CoA + 2-Acyl-sn-glycerol 3-phosphate <=> CoA + Phosphatidate (EC 2.3.1.52), no gene assigned. KEGG R02242.
- ATP + 1,2-Diacyl-sn-glycerol <-> ADP + Phosphatidate in the inside. ATP + 1,2-Diacyl-sn-glycerol <=> ADP + Phosphatidate (EC 2.7.1.107), no gene assigned. KEGG R02240.
- H2O + Phosphatidate <-> 1,2-Diacyl-sn-glycerol + Orthophosphate in the inside. Phosphatidate + H2O <=> 1,2-Diacyl-sn-glycerol + Orthophosphate (EC 3.1.3.81, 3.1.3.4), no gene assigned. KEGG R02239.
- S-Adenosyl-L-methionine + 1,2-Diacyl-sn-glycerol <-> 5'-Methylthioadenosine + Diacylglycerylhomoserine in the inside. 1,2-Diacyl-sn-glycerol + S-Adenosyl-L-methionine <=> Diacylglycerylhomoserine + 5'-Methylthioadenosine, no gene assigned. KEGG R09072.
- 3 S-Adenosyl-L-methionine + Diacylglycerylhomoserine <-> Diacylglyceryl-N,N,N-trimethylhomoserine + 3 S-Adenosyl-L-homocysteine in the inside. Diacylglycerylhomoserine + 3 S-Adenosyl-L-methionine <=> Diacylglyceryl-N,N,N-trimethylhomoserine + 3 S-Adenosyl-L-homocysteine, no gene assigned. KEGG R09073.
- Phosphatidyl-N-methylethanolamine + S-Adenosyl-L-methionine <-> Phosphatidyl-N-dimethylethanolamine + S-Adenosyl-L-homocysteine in the inside. S-Adenosyl-L-methionine + Phosphatidyl-N-methylethanolamine <=> S-Adenosyl-L-homocysteine + Phosphatidyl-N-dimethylethanolamine (EC 2.1.1.71, 2.1.1.16), no gene assigned. KEGG R03424.
- S-Adenosyl-L-methionine + Phosphodimethylethanolamine <-> Choline phosphate + S-Adenosyl-L-homocysteine in the inside. S-Adenosyl-L-methionine + Phosphodimethylethanolamine <=> S-Adenosyl-L-homocysteine + Choline phosphate (EC 2.1.1.103), no gene assigned. KEGG R06869.
- S-Adenosyl-L-methionine + Ethanolamine phosphate <-> S-Adenosyl-L-homocysteine + N-Methylethanolamine phosphate in the inside. S-Adenosyl-L-methionine + Ethanolamine phosphate <=> S-Adenosyl-L-homocysteine + N-Methylethanolamine phosphate (EC 2.1.1.103), no gene assigned. KEGG R02037.
- Phosphatidyl-N-dimethylethanolamine + S-Adenosyl-L-methionine <-> S-Adenosyl-L-homocysteine + Phosphatidylcholine in the inside. S-Adenosyl-L-methionine + Phosphatidyl-N-dimethylethanolamine <=> S-Adenosyl-L-homocysteine + Phosphatidylcholine (EC 2.1.1.71, 2.1.1.16), no gene assigned. KEGG R01320.
- S-Adenosyl-L-methionine + N-Methylethanolamine phosphate <-> Phosphodimethylethanolamine + S-Adenosyl-L-homocysteine in the inside. S-Adenosyl-L-methionine + N-Methylethanolamine phosphate <=> S-Adenosyl-L-homocysteine + Phosphodimethylethanolamine (EC 2.1.1.103), no gene assigned. KEGG R06868.
- Phosphatidylethanolamine + S-Adenosyl-L-methionine <-> Phosphatidyl-N-methylethanolamine + S-Adenosyl-L-homocysteine in the inside. S-Adenosyl-L-methionine + Phosphatidylethanolamine <=> S-Adenosyl-L-homocysteine + Phosphatidyl-N-methylethanolamine (EC 2.1.1.17), no gene assigned. KEGG R02056.
- L-Serine + Phosphatidylcholine <-> Choline + Phosphatidylserine in the inside. Phosphatidylcholine + L-Serine <=> Phosphatidylserine + Choline, no gene assigned. KEGG R07377.
- Choline + Acetyl-CoA <-> Acetylcholine + CoA in the inside. Acetyl-CoA + Choline <=> CoA + Acetylcholine (EC 2.3.1.6), no gene assigned. KEGG R01023.
- H2O + Acetylcholine <-> Choline + Acetate in the inside. Acetylcholine + H2O <=> Choline + Acetate (EC 3.1.1.7, 3.1.1.8), no gene assigned. KEGG R01026.
- Choline + CDP-diacylglycerol <-> CMP + Phosphatidylcholine in the inside. CDP-diacylglycerol + Choline <=> CMP + Phosphatidylcholine (EC 2.7.8.24), no gene assigned. KEGG R05794.
- Sterol + Phosphatidylcholine <-> Steryl ester + 1-Acyl-sn-glycero-3-phosphocholine in the inside. Phosphatidylcholine + Sterol <=> 1-Acyl-sn-glycero-3-phosphocholine + Steryl ester (EC 2.3.1.43), no gene assigned. KEGG R02114.
- 1-Acyl-sn-glycero-3-phosphocholine + Acyl-CoA <-> CoA + Phosphatidylcholine in the inside. Acyl-CoA + 1-Acyl-sn-glycero-3-phosphocholine <=> CoA + Phosphatidylcholine (EC 2.3.1.23), no gene assigned. KEGG R01318.
- 2-Acyl-sn-glycero-3-phosphocholine + Acyl-CoA <-> CoA + Phosphatidylcholine in the inside. Acyl-CoA + 2-Acyl-sn-glycero-3-phosphocholine <=> CoA + Phosphatidylcholine (EC 2.3.1.62), no gene assigned. KEGG R01319.
- CDP-choline + 1,2-Diacyl-sn-glycerol <-> CMP + Phosphatidylcholine in the inside. CDP-choline + 1,2-Diacyl-sn-glycerol <=> CMP + Phosphatidylcholine (EC 2.7.8.2), no gene assigned. KEGG R01321.
- H2O + Phosphatidylcholine <-> Choline phosphate + 1,2-Diacyl-sn-glycerol in the inside. Phosphatidylcholine + H2O <=> 1,2-Diacyl-sn-glycerol + Choline phosphate (EC 3.1.4.3), no gene assigned. KEGG R01312.
- H2O + Choline phosphate <-> Choline + Orthophosphate in the inside. Choline phosphate + H2O <=> Choline + Orthophosphate (EC 3.1.3.75), no gene assigned. KEGG R06871.
- Choline + ATP <-> ADP + Choline phosphate in the inside. ATP + Choline <=> ADP + Choline phosphate (EC 2.7.1.32), no gene assigned. KEGG R01021.
- Choline phosphate + CTP <-> Diphosphate + CDP-choline in the inside. CTP + Choline phosphate <=> Diphosphate + CDP-choline (EC 2.7.7.15), no gene assigned. KEGG R01890.
- H2O + sn-Glycero-3-phosphocholine <-> Choline + sn-Glycerol 3-phosphate in the inside. sn-Glycero-3-phosphocholine + H2O <=> Choline + sn-Glycerol 3-phosphate (EC 3.1.4.46, 3.1.4.2), no gene assigned. KEGG R01030.
- H2O + Phosphatidylglycerol <-> sn-Glycerol 3-phosphate + 1,2-Diacyl-sn-glycerol in the inside. Phosphatidylglycerol + H2O <=> 1,2-Diacyl-sn-glycerol + sn-Glycerol 3-phosphate (EC 3.1.4.3), no gene assigned. KEGG R02027.
- sn-Glycerol 3-phosphate + CDP-diacylglycerol <-> CMP + Phosphatidylglycerophosphate in the inside. CDP-diacylglycerol + sn-Glycerol 3-phosphate <=> CMP + Phosphatidylglycerophosphate (EC 2.7.8.5), no gene assigned. KEGG R01801.
- H2O + Phosphatidylglycerophosphate <-> Phosphatidylglycerol + Orthophosphate in the inside. Phosphatidylglycerophosphate + H2O <=> Phosphatidylglycerol + Orthophosphate (EC 3.1.3.27), no gene assigned. KEGG R02029.
- 2 Phosphatidylglycerol <-> Cardiolipin + Glycerol in the inside. 2 Phosphatidylglycerol <=> Cardiolipin + Glycerol, no gene assigned. KEGG R07390.
- Phosphatidylethanolamine + Phosphatidylglycerol <-> Ethanolamine + Cardiolipin in the inside. Phosphatidylglycerol + Phosphatidylethanolamine <=> Cardiolipin + Ethanolamine, no gene assigned. KEGG R11062.
- L-Serine <-> Ethanolamine + CO2 in the inside. L-Serine <=> Ethanolamine + CO2, no gene assigned. KEGG R12757.
- Phosphatidylethanolamine + H2O <-> Phosphatidate + Ethanolamine in the inside. Phosphatidylethanolamine + H2O <=> Ethanolamine + Phosphatidate (EC 3.1.4.4), no gene assigned. KEGG R02051.
- Phosphatidylethanolamine + L-Serine <-> Ethanolamine + Phosphatidylserine in the inside. Phosphatidylethanolamine + L-Serine <=> Phosphatidylserine + Ethanolamine (EC 2.7.8.29), no gene assigned. KEGG R07376.
- ATP + Ethanolamine <-> ADP + Ethanolamine phosphate in the inside. ATP + Ethanolamine <=> ADP + Ethanolamine phosphate (EC 2.7.1.82), no gene assigned. KEGG R01468.
- H2O + L-Serine-phosphoethanolamine <-> L-Serine + Ethanolamine phosphate in the inside. L-Serine-phosphoethanolamine + H2O <=> L-Serine + Ethanolamine phosphate (EC 3.1.4.13), no gene assigned. KEGG R02817.
- L-Serine + CDP-diacylglycerol <-> CMP + Phosphatidylserine in the inside. CDP-diacylglycerol + L-Serine <=> CMP + Phosphatidylserine (EC 2.7.8.8), no gene assigned. KEGG R01800.
- Phosphatidylserine <-> Phosphatidylethanolamine + CO2 in the inside. Phosphatidylserine <=> Phosphatidylethanolamine + CO2 (EC 4.1.1.65), no gene assigned. KEGG R02055.
- 2-Acyl-sn-glycero-3-phosphoethanolamine + Acyl-[acyl-carrier protein] <-> Phosphatidylethanolamine + Acyl-carrier protein in the inside. Acyl-[acyl-carrier protein] + 2-Acyl-sn-glycero-3-phosphoethanolamine <=> Acyl-carrier protein + Phosphatidylethanolamine (EC 2.3.1.40), no gene assigned. KEGG R04864.
- 1,2-Diacyl-sn-glycerol + CDP-ethanolamine <-> Phosphatidylethanolamine + CMP in the inside. CDP-ethanolamine + 1,2-Diacyl-sn-glycerol <=> CMP + Phosphatidylethanolamine (EC 2.7.8.1), no gene assigned. KEGG R02057.
- Phosphatidylethanolamine + H2O <-> 1,2-Diacyl-sn-glycerol + Ethanolamine phosphate in the inside. Phosphatidylethanolamine + H2O <=> 1,2-Diacyl-sn-glycerol + Ethanolamine phosphate (EC 3.1.4.3), no gene assigned. KEGG R02052.
- Ethanolamine phosphate + CTP <-> Diphosphate + CDP-ethanolamine in the inside. CTP + Ethanolamine phosphate <=> Diphosphate + CDP-ethanolamine (EC 2.7.7.14), no gene assigned. KEGG R02038.
- L-Serine + CDP-ethanolamine <-> CMP + L-Serine-phosphoethanolamine in the inside. CDP-ethanolamine + L-Serine <=> CMP + L-Serine-phosphoethanolamine (EC 2.7.8.4), no gene assigned. KEGG R02563.
- H2O + Ethanolamine phosphate <-> Ethanolamine + Orthophosphate in the inside. Ethanolamine phosphate + H2O <=> Ethanolamine + Orthophosphate (EC 3.1.3.75), no gene assigned. KEGG R06870.
- 1,2-Diacyl-sn-glycerol + CTP <-> Phosphatidate + CDP in the inside. CTP + 1,2-Diacyl-sn-glycerol <=> CDP + Phosphatidate (EC 2.7.1.174), no gene assigned. KEGG R09944.
- Phosphatidate + CTP <-> Diphosphate + CDP-diacylglycerol in the inside. CTP + Phosphatidate <=> Diphosphate + CDP-diacylglycerol (EC 2.7.7.41), no gene assigned. KEGG R01799.
- myo-Inositol + CDP-diacylglycerol <-> CMP + 1-Phosphatidyl-D-myo-inositol in the inside. CDP-diacylglycerol + myo-Inositol <=> CMP + 1-Phosphatidyl-D-myo-inositol (EC 2.7.8.11), no gene assigned. KEGG R01802.
- 1-Acylglycerophosphoinositol + Acyl-CoA <-> 1-Phosphatidyl-D-myo-inositol + CoA in the inside. Acyl-CoA + 1-Acylglycerophosphoinositol <=> CoA + 1-Phosphatidyl-D-myo-inositol, no gene assigned. KEGG R09034.
- Phosphatidylglycerol + CDP-diacylglycerol <-> CMP + Cardiolipin in the inside. Phosphatidylglycerol + CDP-diacylglycerol <=> Cardiolipin + CMP (EC 2.7.8.41), no gene assigned. KEGG R02030.
- Monolysocardiolipin + Acyl-CoA <-> Cardiolipin + CoA in the inside. Acyl-CoA + Monolysocardiolipin <=> CoA + Cardiolipin, no gene assigned. KEGG R09037.
- H2O + CDP-diacylglycerol <-> CMP + Phosphatidate in the inside. CDP-diacylglycerol + H2O <=> CMP + Phosphatidate (EC 3.6.1.26), no gene assigned. KEGG R01797.
- H2O + Phosphatidylcholine <-> Choline + Phosphatidate in the inside. Phosphatidylcholine + H2O <=> Phosphatidate + Choline (EC 3.1.4.4), no gene assigned. KEGG R01310.
- 1-Acyl-sn-glycero-3-phosphoserine + Acyl-CoA <-> Phosphatidylserine + CoA in the inside. Acyl-CoA + 1-Acyl-sn-glycero-3-phosphoserine <=> CoA + Phosphatidylserine, no gene assigned. KEGG R09035.
- Acyl-CoA + 1-Acyl-sn-glycero-3-phosphoglycerol <-> Phosphatidylglycerol + CoA in the inside. Acyl-CoA + 1-Acyl-sn-glycero-3-phosphoglycerol <=> CoA + Phosphatidylglycerol, no gene assigned. KEGG R09036.
- sn-Glycerol 3-phosphate + Acyl-CoA <-> 2-Acyl-sn-glycerol 3-phosphate + CoA in the inside. sn-Glycerol 3-phosphate + Acyl-CoA <=> 2-Acyl-sn-glycerol 3-phosphate + CoA (EC 2.3.1.198), no gene assigned. KEGG R06872.